Path2Models BMID000000140406: Isoquinoline alkaloid biosynthesis
Organism: Micavibrio aeruginosavorus (strain ARL-13)
2 reactions and 1 gene.
The model assigns no subsystems; reactions are grouped by the KEGG pathway of their KEGG reaction, so a group may be only a fragment of its pathway. Arrows are two-way because the pipeline did not curate directions.

reaction | equation | compartment | EC | gene rule | PMID
L-tyrosine:2-oxoglutarate aminotransferase | 2-oxoglutarate + L-tyrosine zwitterion ⇌ 3-(4-hydroxyphenyl)pyruvate + L-glutamate | intracellular | 2.6.1.1, 2.6.1.5, 2.6.1.57, 2.6.1.9 | MICA_1604 | -
L-Tyrosine:oxygen oxidoreductase (deaminating) | H(+) + H2O + dioxygen + L-tyrosine zwitterion ⇌ H(+) + NH4(+) + 3-(4-hydroxyphenyl)pyruvate + hydrogen peroxide | intracellular | 1.4.3.2 | MICA_1604 | -